A KEGG organism pathway
Organism: Neisseria mucosa ATCC 19696 (Prokaryotes > Bacteria > Betaproteobacteria > Neisseria)
Derived from the reference map by orthology, which does not show that the pathway is active here.

## Reactions
5-Oxopentanoate <=> Glutarate. 5-Oxopentanoate + NAD+ + H2O <=> Glutarate + NADH + H+ (R02401, EC 1.2.1.20). Catalysed by succinate-semialdehyde dehydrogenase / glutarate-semialdehyde dehydrogenase: NM96_07945.
L-Lysine <=> D-Lysine (R00460, EC 5.1.1.10). Catalysed by amino-acid racemase: NM96_04120.
[Dihydrolipoyllysine-residue succinyltransferase] S-glutaryldihydrolipoyllysine => Glutaryl-CoA. Glutaryl-CoA + Enzyme N6-(dihydrolipoyl)lysine <=> CoA + [Dihydrolipoyllysine-residue succinyltransferase] S-glutaryldihydrolipoyllysine (R02571, EC 2.3.1.61). Catalysed by 2-oxoglutarate dehydrogenase E2 component (dihydrolipoamide succinyltransferase): NM96_06940.
Enzyme N6-(dihydrolipoyl)lysine => Enzyme N6-(lipoyl)lysine. Enzyme N6-(dihydrolipoyl)lysine + NAD+ <=> Enzyme N6-(lipoyl)lysine + NADH + H+ (R07618, EC 1.8.1.4). Catalysed by dihydrolipoyl dehydrogenase: lpdA (NM96_04030), lpdA (NM96_06930), NM96_08060.
4-Trimethylammoniobutanal => 4-Trimethylammoniobutanoate. 4-Trimethylammoniobutanal + NAD+ + H2O <=> 4-Trimethylammoniobutanoate + NADH + H+ (R03283, EC 1.2.1.3). Catalysed by aldehyde dehydrogenase (NAD+): NM96_00780.

This pathway is Lysine degradation - Neisseria mucosa ATCC 19696.
KEGG pathway nmj00310
Class: Metabolism > Amino acid metabolism
